Nitrogen metabolism - Listeria monocytogenes R479a (serotype 1/2a)
KEGG pathway lmr00910
Organism: Listeria monocytogenes R479a (serotype 1/2a) (Prokaryotes > Bacteria > Bacilli > Listeria)
The steps and any description are KEGG's general ones. This genome's genes are matched to them by orthology.
Class: Metabolism > Energy metabolism

[Reactions]
Carbamoyl phosphate => Carbamate. ATP + Carbamate <=> ADP + Carbamoyl phosphate (R01395, EC 2.7.2.2). Catalysed by carbamate kinase: arcC (LMR479A_0046).
Ammonia => L-Glutamine. ATP + L-Glutamate + Ammonia <=> ADP + Orthophosphate + L-Glutamine (R00253, EC 6.3.1.2). Catalysed by glutamine synthetase: glnA (LMR479A_1383).
L-Glutamate <=> Ammonia. L-Glutamate + NADP+ + H2O <=> 2-Oxoglutarate + Ammonia + NADPH + H+ (R00248, EC 1.4.1.13, 1.4.1.4). Catalysed by glutamate dehydrogenase (NADP+): gdhA (LMR479A_0572); glutamate synthase (NADPH) large chain: gltA (LMR479A_1838); glutamate synthase (NADPH) small chain: gltB (LMR479A_1837).
L-Glutamine => L-Glutamate. 2 L-Glutamate + NADP+ <=> L-Glutamine + 2-Oxoglutarate + NADPH + H+ (R00114, EC 1.4.1.13). Catalysed by glutamate synthase (NADPH) large chain: gltA; glutamate synthase (NADPH) small chain: gltB.
CO2 => HCO3-. HCO3- + H+ <=> CO2 + H2O (R10092, EC 4.2.1.1). Catalysed by carbonic anhydrase: LMR479A_0829.
